BPE_RA3 (Devlin-Moyer/macaw): genome-scale metabolic model of an organism or community that the file does not name
File BPE_RA3.mat in the GitHub repository Devlin-Moyer/macaw.
Automatically generated from KEGG database

The model has 1177 reactions, 1345 metabolites and 818 genes. Metabolites by compartment: system 1345.

Subsystems (reactions, genes):
- Reactions with no subsystem: 91, 175
- Purine metabolism: 54, 39
- Fatty acid biosynthesis: 43, 44
- Glycine, serine and threonine metabolism: 33, 45
- Arginine and proline metabolism: 32, 39
- Pyrimidine metabolism: 30, 25
- Valine, leucine and isoleucine degradation: 28, 60
- Cysteine and methionine metabolism: 27, 27
- Glycolysis / Gluconeogenesis: 23, 47
- Amino sugar and nucleotide sugar metabolism: 23, 20
- Lipopolysaccharide biosynthesis: 22, 20
- Aminoacyl-tRNA biosynthesis: 22, 33
- Porphyrin and chlorophyll metabolism: 20, 15
- Nicotinate and nicotinamide metabolism: 20, 21
- Propanoate metabolism: 20, 36
- Phenylalanine, tyrosine and tryptophan biosynthesis: 20, 19
- Phenylalanine metabolism: 20, 64
- Arginine biosynthesis: 18, 28
- Fatty acid elongation: 18, 26
- Glyoxylate and dicarboxylate metabolism: 17, 51
- Folate biosynthesis: 17, 14
- Benzoate degradation: 16, 50
- Pyruvate metabolism: 16, 22
- Tryptophan metabolism: 16, 18
- Biotin metabolism: 16, 37
- Valine, leucine and isoleucine biosynthesis: 15, 18
- Ubiquinone and other terpenoid-quinone biosynthesis: 15, 17
- Tyrosine metabolism: 15, 18
- Citrate cycle (TCA cycle): 14, 19
- Histidine metabolism: 14, 18
- Thiamine metabolism: 14, 10
- Terpenoid backbone biosynthesis: 14, 10
- Pantothenate and CoA biosynthesis: 13, 19
- Vitamin B6 metabolism: 13, 8
- One carbon pool by folate: 13, 7
- Alanine, aspartate and glutamate metabolism: 12, 19
- Butanoate metabolism: 12, 27
- Fatty acid degradation: 12, 36
- Lysine biosynthesis: 11, 19
- Aminobenzoate degradation: 11, 16
- Pentose phosphate pathway: 11, 31
- Toluene degradation: 11, 17
- Steroid hormone biosynthesis: 11, 16
- beta-Alanine metabolism: 10, 39
- Lysine degradation: 10, 17
- Glutathione metabolism: 9, 10
- Glycerophospholipid metabolism: 9, 9
- Starch and sucrose metabolism: 9, 7
- Chlorocyclohexane and chlorobenzene degradation: 9, 4
- Riboflavin metabolism: 8, 6
- Methane metabolism: 8, 13
- Xylene degradation: 8, 2
- Geraniol degradation: 7, 33
- Limonene and pinene degradation: 7, 25
- Lipoic acid metabolism: 7, 3
- Fluorobenzoate degradation: 7, 3
- Glucosinolate biosynthesis: 7, 2
- Taurine and hypotaurine metabolism: 6, 10
- Ascorbate and aldarate metabolism: 6, 6
- Primary bile acid biosynthesis: 6, 6
- Selenocompound metabolism: 6, 8
- Drug metabolism - cytochrome P450: 6, 6
- Nitrogen metabolism: 5, 5
- Cyanoamino acid metabolism: 5, 6
- Glycerolipid metabolism: 5, 8
- Sulfur metabolism: 5, 7
- Caprolactam degradation: 5, 10
- Peptidoglycan biosynthesis: 5, 3
- Chloroalkane and chloroalkene degradation: 5, 9
- Drug metabolism - other enzymes: 5, 3
- Steroid degradation: 5, 13
- D-Alanine metabolism: 4, 6
- Phosphonate and phosphinate metabolism: 4, 12
- Streptomycin biosynthesis: 4, 5
- Fructose and mannose metabolism: 4, 7
- Isoquinoline alkaloid biosynthesis: 4, 1
- Monobactam biosynthesis: 4, 6
- Naphthalene degradation: 4, 7
- Nitrotoluene degradation: 4, 8
- Pentose and glucuronate interconversions: 3, 21
- Carbon fixation in photosynthetic organisms: 3, 3
- Inositol phosphate metabolism: 3, 3
- Carotenoid biosynthesis: 3, 2
- Glycosaminoglycan degradation: 3, 1
- alpha-Linolenic acid metabolism: 3, 4
- Biosynthesis of type II polyketide products: 3, 2
- Galactose metabolism: 2, 2
- Synthesis and degradation of ketone bodies: 2, 4
- Tropane, piperidine and pyridine alkaloid biosynthesis: 2, 1
- Polycyclic aromatic hydrocarbon degradation: 2, 1
- C5-Branched dibasic acid metabolism: 2, 3
- D-Arginine and D-ornithine metabolism: 2, 2
- D-Glutamine and D-glutamate metabolism: 2, 3
- Phenylpropanoid biosynthesis: 2, 1
- Styrene degradation: 2, 8
- 2-Oxocarboxylic acid metabolism: 2, 4
- Biosynthesis of antibiotics: 2, 15
- Microbial metabolism in diverse environments: 1, 1
- Phenazine biosynthesis: 1, 2
- Zeatin biosynthesis: 1, 1
- Biosynthesis of amino acids: 1, 1
- Carbon metabolism: 1, 3
- Retinol metabolism: 1, 5
- Furfural degradation: 1, 1
- Sphingolipid metabolism: 1, 1
- Ethylbenzene degradation: 1, 4
- Atrazine degradation: 1, 1
- Glycosphingolipid biosynthesis - globo and isoglobo series: 1, 1
- Biosynthesis of ansamycins: 1, 1
- Metabolism of xenobiotics by cytochrome P450: 1, 5
- Ether lipid metabolism: 1, 1
- Biosynthesis of unsaturated fatty acids: 1, 25
- Insect hormone biosynthesis: 1, 3
- Biosynthesis of secondary metabolites: 1, 7
- Betalain biosynthesis: 1, 1
- Carbon fixation pathways in prokaryotes: 1, 1